One subsystem of SRR9222208.asm1 (Gibbons-Lab/2021_microbiome_course_data), a genome-scale metabolic model of an organism or community that the file does not name: 53 reactions and 22 genes.
The model file names no subsystems; reactions are grouped by the subsystem or pathway that their identifiers have in BiGG, VMH, KEGG or MetaCyc, so a group may be only a fragment of its pathway.

reaction | equation | compartment | EC | gene rule | PMID
2 methylbutanal dehydrogenase acid forming | 2 methylbutyraldehyde + H2O + Nicotinamide adenine dinucleotide <-> 2 methyl butanoic acid + 2 H+ + Nicotinamide adenine dinucleotide - reduced | cytosol | - | - | -
Acetolactate synthase | (S)-2-Acetolactate + Thiamine diphosphate <-> Hydroxy ethyl Thiamin diphosphate + Pyruvate | cytosol | 2.2.1.6 | k141_1258_42 | -
O3-Acetyl-L-serine acetate-lyase (adding hydrogen sulfide) | O-Acetyl-L-serine + Reduced thioredoxin + Thiosulfate -> Acetate + L-Cysteine + Sulfite + Oxidized thioredoxin + H+ | cytosol | - | k141_1148_32 | -
Aspartate transaminase | 2-Oxoglutarate + L-Cysteine -> L-Glutamate + Mercaptopyruvate | cytosol | - | k141_979_24 | -
Acetyldiaminopimelate transaminase | 2-Oxoglutarate + N6 Acetyl LL 2 6 diaminoheptanedioate + H+ <-> N Acetyl L 2 amino 6 oxopimelate + L-Glutamate | cytosol | - | - | -
Aminopeptidase | Ala L glu L + H2O <-> L-Alanine + L-Glutamate | cytosol | - | k141_1140_47 | -
Aminopeptidase | Ala-Gln + H2O <-> L-Alanine + L-Glutamine | cytosol | - | k141_1140_47 | -
Aminopeptidase | Ala L asp L + H2O <-> L-Alanine + L-Aspartate | cytosol | - | k141_1140_47 | -
Aminopeptidase | H2O + H+ + Met L ala L C8H16N2O3S <-> L-Alanine + L-Methionine | cytosol | - | k141_1140_47 | -
Aminopeptidase | Ala-L-Thr-L + H2O <-> L-Alanine + L-Threonine | cytosol | - | k141_1140_47 | -
Aminopeptidase | L-alanylglycine + H2O <-> L-Alanine + Glycine | cytosol | - | k141_1140_47 | -
Aminopeptidase | Ala-Leu + H2O <-> L-Alanine + L-Leucine | cytosol | - | k141_1140_47 | -
Aminopeptidase | Ala-His + H2O <-> L-Alanine + L-Histidine | cytosol | - | k141_1140_47 | -
Gly-Leu aminopeptidase | Gly-Leu + H2O <-> Glycine + L-Leucine + H+ | cytosol | - | k141_1140_47 | -
Aminopeptidase | Gly asn L + H2O <-> L-Asparagine + Glycine | cytosol | - | k141_1140_47 | -
Aminopeptidase | Gly asp L + H2O <-> L-Aspartate + Glycine | cytosol | - | k141_1140_47 | -
Argininosuccinate synthase, reversible | L-Aspartate + ATP + L-Citrulline -> AMP + N(omega)-(L-Arginino)succinate + Diphosphate + H+ | cytosol | - | k141_522_51 | -
L-Aspartate 2-oxoglutarate aminotransferase | L-Arogenate + Oxaloacetate <-> L-Aspartate + Prephenate + H+ | cytosol | - | k141_210_28 | -
Aminopeptidase | Gly-Gln + H2O <-> L-Glutamine + Glycine | cytosol | - | k141_1140_47 | -
Carbamoyl-phosphate synthase (glutamine-hydrolysing) | 2 ATP + L-Glutamine + H2O + Bicarbonate -> 2 ADP + Carbamoyl phosphate + L-Glutamate + 2 H+ + Phosphate | cytosol | - | k141_210_7 and k141_210_8 | -
Ornithine carbamoyltransferase | Carbamoyl phosphate + Ornithine <-> L-Citrulline + H+ + Phosphate | cytosol | - | k141_818_1 | -
Aminopeptidase | Gly glu L + H2O <-> L-Glutamate + Glycine | cytosol | - | k141_1140_47 | -
Ornithine transacetylase | N2-Acetyl-L-ornithine + L-Glutamate <-> N-Acetyl-L-glutamate + Ornithine | cytosol | 2.3.1.35 | k141_1313_2 | -
Aminopeptidase | Gly-Met + H2O <-> Glycine + L-Methionine | cytosol | - | k141_1140_47 | -
Gly-Cys aminopeptidase | Gly-Cys + H2O <-> L-Cysteine + Glycine + H+ | cytosol | - | k141_1140_47 | -
Gly-Phe aminopeptidase | Gly-Phe + H2O <-> Glycine + L-Phenylalanine + H+ | cytosol | - | k141_1140_47 | -
Gly-Try aminopeptidase | Gly-Tyr + H2O <-> Glycine + L-Tyrosine + H+ | cytosol | - | k141_1140_47 | -
Phospho-threonine phosphatase | H2O + L-Threonine O-3-phosphate <-> Phosphate + L-Threonine | cytosol | - | k141_1140_28 | -
Aminopeptidase | Gly pro L C7H12N2O3 + H2O -> Glycine + H+ + L-Proline | cytosol | - | k141_1140_47 | -
Aminopeptidase | H2O + Proline-histidine-glutamine tripeptide -> L-Glutamate + L-Histidine + L-Proline | cytosol | - | k141_1140_47 | -
Aminopeptidase | H2O + Lysine-glutamine-glycine tripeptide -> L-Glutamate + Glycine + L-Lysine | cytosol | - | k141_1140_47 | -
Aminopeptidase | Glycine-glycine-glutamine tripeptide + H2O -> L-Glutamine + 2 Glycine | cytosol | - | k141_1140_47 | -
Aminopeptidase | H2O + Serine-glutamine-glycine tripeptide -> L-Glutamate + Glycine + L-Serine | cytosol | - | k141_1140_47 | -
Aspartate-semialdehyde dehydrogenase | 4-Phospho-L-aspartate + Nicotinamide adenine dinucleotide phosphate - reduced + H+ <-> L-Aspartate 4-semialdehyde + Nicotinamide adenine dinucleotide phosphate + Phosphate | cytosol | - | k141_1064_78 | -
Chorismate synthase | 5-O-(1-Carboxyvinyl)-3-phosphoshikimate -> Chorismate + Phosphate | cytosol | - | k141_167_3 | -
Cystathionine gamma-lyase | O-Acetyl-L-serine + L-Homocysteine -> Acetate + L-Cystathionine + H+ | cytosol | - | k141_1148_35 | -
3-deoxy-D-arabino-heptulosonate 7-phosphate synthetase | D-Erythrose 4-phosphate + H2O + Phosphoenolpyruvate -> 2-Dehydro-3-deoxy-D-arabino-heptonate 7-phosphate + Phosphate | cytosol | - | - | -
Homoserine kinase | ATP + L-Homoserine -> ADP + O-Phospho-L-homoserine + H+ | cytosol | - | k141_615_2 | -
LL-diaminopimelate aminotransferase | LL-2,6-Diaminoheptanedioate + 2-Oxoglutarate -> L-Glutamate + H2O + H+ + 2,3,4,5-Tetrahydrodipicolinate | cytosol | 2.6.1.83 | k141_210_18 or k141_210_28 | -
L-Histidinol NAD oxidoreductase | L-Histidinol + Nicotinamide adenine dinucleotide -> H+ + L-Histidinal + Nicotinamide adenine dinucleotide - reduced | cytosol | - | k141_210_21 | -
L-Histidinal NAD oxidoreductase | H2O + L-Histidinal + Nicotinamide adenine dinucleotide -> 2 H+ + L-Histidine + Nicotinamide adenine dinucleotide - reduced | cytosol | - | k141_210_21 | -
5-methyltetrahydropteroyltriglutamate methyltransferase | S-Adenosyl-L-homocysteine + H+ + 5 Methyltetrahydropteroyltri L glutamate C25H36N8O12 <-> S-Adenosyl-L-methionine + Tetrahydropteroyltri L glutamate C24H34N8O12 | cytosol | - | k141_1148_55 | -
Phosphoribosyl-ATP pyrophosphatase | H2O + 1-(5-Phosphoribosyl)-ATP -> Diphosphate + 1-(5-Phosphoribosyl)-AMP + H+ | cytosol | - | k141_210_26 | -
2 oxobutanoyl coa phosphotransacetylation | 2-Methylbutanoyl-CoA + Phosphate -> 2 methylbutanoyl p + Coenzyme A | cytosol | - | k141_1192_114 | -
2 methylbutanoyl p acyl kinase | 2 methylbutanoyl p + ADP -> 2 methyl butanoic acid + ATP | cytosol | - | k141_690_1 | -
Isovaleryl coa phosphotransacetylation | Isovaleryl-CoA + Phosphate -> Coenzyme A + Isovaleryl phosphate | cytosol | - | k141_1192_114 | -
Isovaleryl p acyl kinase | ADP + Isovaleryl phosphate -> 3 methylbutanoic acid + ATP | cytosol | - | k141_690_1 | -
Isobutyryl phosphotransacetylase | Isobutyryl-CoA + Phosphate -> Coenzyme A + Isobutyryl phosphate | cytosol | - | k141_1192_114 | -
Isobutyryl p acyl kinase | ADP + Isobutyryl phosphate -> 2 methylpropanoic acid + ATP | cytosol | - | k141_690_1 | -
2 methylpropanoic acid transport H symport | 2 methylpropanoic acid [cytosol] + H+ [cytosol] <-> 2 methylpropanoic acid [extracellular space] + H+ [extracellular space] | several | - | - | -
Shikimate kinase | ATP + Shikimate -> ADP + Shikimate 5-phosphate + H+ | cytosol | - | k141_872_2 | -
3-isopropylmalate dehydrogenase | 3-Carboxy-2-hydroxy-4-methylpentanoate + Nicotinamide adenine dinucleotide -> (2S)-2-isopropyl-3-oxosuccinate + H+ + Nicotinamide adenine dinucleotide - reduced | cytosol | - | - | -
(2S)-2-isopropyl-3-oxosuccinate decarboxylation (spontaneous) | (2S)-2-isopropyl-3-oxosuccinate + H+ -> 4-Methyl-2-oxopentanoate + CO2 | cytosol | - | - | -

Subsystem: Amino Acid Metabolism